Galactose metabolism in Yarrowia lipolytica CLIB122
Subsystem of Kavšček2015 - Genome-scale metabolic model of Yarrowia lipolytica (iMK735) (27410/group-assingment-team-10), a genome-scale metabolic model of Yarrowia lipolytica CLIB122. It holds 13 reactions and 5 genes.

reaction | equation | compartment | EC | gene rule | PMID
DGGH: alpha D glucoside glucohydrase | D Gal alpha 1 6D Glucose + H2O => D Galactose + D Glucose | cytosol | 3.2.1.20, 3.2.1.22 | - | -
EPMGH: Epimelibiose galactohydrolase | Epimelibiose + H2O <=> D Galactose + D Mannose | cytosol | 3.2.1.22 | - | -
GALIGH: 1 alpha D Galactosyl myo inositol galactohydrolase | 1 alpha D Galactosyl myo inositol + H2O <=> D Galactose + myo | cytosol | 3.2.1.22 | - | -
GALK: galactokinase | ATP + D Galactose => ADP + alpha D Galactose 1 phosphate + H | cytosol | 2.7.1.6 | YALI0C13090g | -
GALT: galactose 1 phosphate uridylyltransferase | alpha D Galactose 1 phosphate + H + UTP => Diphosphate + UDPgalactose | cytosol | 2.7.7.10 | - | -
UDPG4E: UDPglucose 4 epimerase | UDPglucose <=> UDPgalactose | cytosol | 5.1.3.2 | YALI0E26829g | -
UGLT: UDPglucose hexose 1 phosphate uridylyltransferase | alpha D Galactose 1 phosphate + UDPglucose => D Glucose 1 phosphate + UDPgalactose | cytosol | 2.7.7.12 | YALI0F23947g | -
GALU: UTP glucose 1 phosphate uridylyltransferase | D Glucose 1 phosphate + H + UTP <=> Diphosphate + UDPglucose | cytosol | 2.7.7.9 | YALI0A02310g | -
GGLGH: Galactosylglycerol galactohydrolase | Galactosylglycerol + H2O <=> D Galactose + Glycerol | cytosol | 3.2.1.22 | - | -
MELTGH: Melibiitol galactohydrolase | H2O + melibiitol <=> D Galactose + D Sorbitol | cytosol | 3.2.1.22 | - | -
GALS3: a galactosidase melibiose | H2O + Melibiose => D Galactose + D Glucose | cytosol | 3.2.1.22 | - | -
MALT: alpha glucosidase | H2O + Maltose => 2 D Glucose | cytosol | 3.2.1.20 | YALI0C06798g or YALI0C06798g | - Closed in the default model.
RAFGH: Raffinose galactohydrolase | H2O + Raffinose => D Galactose + Sucrose | cytosol | 3.2.1.22 | - | -

Genes: YALI0C13090g, YALI0A02310g, YALI0C06798g, YALI0E26829g, YALI0F23947g